Gut microbiome atlas model msp_0388: Folate biosynthesis
Organism: Faecalibacterium prausnitzii 3 (metagenomic species pangenome msp_0388)
5 reactions.
The model file names no subsystems; reactions are grouped by the subsystem or pathway that their identifiers have in BiGG, VMH, KEGG or MetaCyc, so a group may be only a fragment of its pathway.

- L-Glutamine + Chorismate → L-Glutamate + ADC in the cytosol. chorismate:L-glutamine aminotransferase (EC 2.6.1.85), no gene assigned.
- ATP + L-Glutamate + Tetrahydrofolate → ADP + Phosphate + H+ + THF-L-glutamate in the cytosol. Tetrahydrofolate:L-glutamate gamma-ligase (ADP-forming) (EC 6.3.2.17), no gene assigned.
- ATP + L-Glutamate + Dihydropteroate → ADP + Phosphate + H+ + Dihydrofolate in the cytosol. 7,8-dihydropteroate:L-glutamate ligase (ADP-forming) (EC 6.3.2.12, 6.3.2.17), no gene assigned.
- 7,8-Dihydroneopterin 3'-triphosphate ⇌ H+ + Triphosphate + 6-Pyruvoyltetrahydropterin in the cytosol. 2-Amino-4-hydroxy-6-(erythro-1,2,3-trihydroxypropyl) (EC 4.2.3.12), no gene assigned.
- 3 H2O + 7,8-Dihydroneopterin 3'-triphosphate → 3 Phosphate + 3 H+ + Dihydroneopterin in the cytosol. 2-Amino-4-hydroxy-6-(erythro-1,2,3-trihydroxypropyl) (EC 3.1.3.1), no gene assigned.